Cardiolipin Biosynthesis CL(15:0/a-15:0/i-18:0/a-25:0) (SMP0222572)

Organism: Homo sapiens
Category: Metabolite Pathway / Metabolic

Summary
Cardiolipin (CL) is an important component of the inner mitochondrial membrane where it constitutes about 20% of the total lipid composition. It is essential for the optimal function of numerous enzymes that are involved in mitochondrial energy metabolism (Wikipedia). Cardiolipin biosynthesis occurs mainly in the mitochondria, but there also exists an alternative synthesis route for CDP-diacylglycerol that takes place in the endoplasmic reticulum. This second route may supplement this pathway. All membrane-localized enzymes are coloured dark green in the image. First, dihydroxyacetone phosphate (or glycerone phosphate) from glycolysis is used by the cytosolic enzyme glycerol-3-phosphate dehydrogenase [NAD(+)] to synthesize sn-glycerol 3-phosphate. Second, the mitochondrial outer membrane enzyme glycerol-3-phosphate acyltransferase esterifies an acyl-group to the sn-1 position of sn-glycerol 3-phosphate to form 1-acyl-sn-glycerol 3-phosphate (lysophosphatidic acid or LPA). Third, the enzyme 1-acyl-sn-glycerol-3-phosphate acyltransferase converts LPA into phosphatidic acid (PA or 1,2-diacyl-sn-glycerol 3-phosphate) by esterifying an acyl-group to the sn-2 position of the glycerol backbone. PA is then transferred to the inner mitochondrial membrane to continue cardiolipin synthesis. Fourth, magnesium-dependent phosphatidate cytidylyltransferase catalyzes the conversion of PA into CDP-diacylglycerol. Fifth, CDP-diacylglycerol--glycerol-3-phosphate 3-phosphatidyltransferase synthesizes phosphatidylglycerophosphate (PGP). Sixth, phosphatidylglycerophosphatase and protein-tyrosine phosphatase dephosphorylates PGP to form phosphatidylglycerol (PG). Last, cardiolipin synthase catalyzes the synthesis of cardiolipin by transferring a phosphatidyl group from a second CDP-diacylglycerol to PG. It requires a divalent metal cation cofactor.

Reactions among these elements
1. Dihydroxyacetone phosphate + NADH => Glycerol 3-phosphate + NAD; catalysed by Glycerol-3-phosphate dehydrogenase [NAD(+)], cytoplasmic (GPD1)
2. CDP-DG(15:0/15:0) + Glycerol 3-phosphate => PGP(15:0/15:0) + Cytidine monophosphate; catalysed by CDP-diacylglycerol--glycerol-3-phosphate 3-phosphatidyltransferase, mitochondrial

Proteins
Glycerol-3-phosphate dehydrogenase [NAD(+)], cytoplasmic (GPD1, P21695); 1-Acyl-sn-glycerol-3-phosphate acyltransferase epsilon (AGPAT5, Q9NUQ2); Phosphatidate cytidylyltransferase 2 (CDS2, O95674); CDP-diacylglycerol--glycerol-3-phosphate 3-phosphatidyltransferase, mitochondrial (PGS1, Q32NB8); Phosphatidylglycerophosphatase and protein-tyrosine phosphatase 1 (PTPMT1, Q8WUK0); Cardiolipin synthase (CRLS1, Q9UJA2); Glycerol-3-phosphate acyltransferase

Genes in the diagram
GPAM

Metabolites
CDP-DG(15:0/15:0); Coenzyme A; Cytidine monophosphate; Cytidine triphosphate; Dihydroxyacetone phosphate; Glycerol 3-phosphate; Hydrogen Ion; LysoPA(15:0/0:0); NAD; NADH; Oleoyl-CoA; PA(15:0/15:0); PG(16:0/16:0); PGP(15:0/15:0); Phosphate; Pyrophosphate; Tetradecanoyl-CoA ; Water

References
PMID 16678169, PMID 21173190, PMID 22409430, PMID 18238778, PMID 16460752, PMID 24549054, PMID 7772607, PMID 14702039, PMID 17974005